BiGGr 562_13755, a genome-scale metabolic model of Escherichia coli (genome 562.13755): subsystems with one or two reactions
The model file names no subsystems; reactions are grouped by the subsystem or pathway that their identifiers have in BiGG, VMH, KEGG or MetaCyc, so a group may be only a fragment of its pathway.

1. inorganic diphosphatase
   H2O + diphosphate(3-) => hydron + 2 phosphate  (cytosol)
   Genes: LKEBDBAN_02139 or LKEBDBAN_01854 or LKEBDBAN_03695
Subsystem: Inorganic polyphosphates metabolism

1. malate dehydrogenase, EC 1.1.1.299, 1.1.1.37
   (S)-malate(2-) + NAD(1-) <=> hydron + NADH(2-) + oxaloacetate(2-)  (cytosol)
   Genes: LKEBDBAN_02650
Subsystem: Vitamins & Cofactor Biosynthesis

1. NAD diphosphatase, EC 3.6.1.22, 3.6.1.9
   H2O + NAD(1-) => adenosine 5'-monophosphate(2-) + 2 hydron + NMN(-)  (cytosol)
   Genes: LKEBDBAN_03453 or LKEBDBAN_01767
Subsystem: Nicotinate and nicotinamide metabolism

1. UDP-N-acetylglucosamine 1-carboxyvinyltransferase
   phosphonatoenolpyruvate + UDP-N-acetyl-alpha-D-glucosamine(2-) => phosphate + UDP-N-acetyl-3-O-(1-carboxylatovinyl)-alpha-D-glucosamine(3-)  (cytosol)
   Genes: LKEBDBAN_02609
Subsystem: Cell Wall/Membrane/Envelope Metabolism

1. 6-hydroxymethyl-dihydropterin pyrophosphokinase
   2-amino-6-(hydroxymethyl)-7,8-dihydropteridin-4-ol + ATP(4-) => (2-amino-4-hydroxy-7,8-dihydropteridin-6-yl)methyl diphosphate(3-) + adenosine 5'-monophosphate(2-) + hydron  (cytosol)
   Genes: LKEBDBAN_03989
Subsystem: Folate biosynthesis

1. uricase, EC 1.7.3.3
   2 H2O + dioxygen + 7H-purine-2,6,8-triol => 1-(5-hydroxy-2-oxo-2,3-dihydroimidazol-4-yl)urea + CO2 + hydrogen peroxide  (cytosol)
Subsystem: Nucleotides and nucleic acids

1. Phosphofructokinase
   ATP(4-) + D-tagatopyranose 1-phosphate(2-) => ADP(3-) + hydron + D-tagatofuranose 1,6-bisphosphate(4-)  (cytosol)
   Genes: LKEBDBAN_03366
Subsystem: Carbohydrate Metabolism

1. aspartate carbamoyltransferase, EC 2.1.3.2
   L-aspartate(1-) + carbamoyl phosphate(2-) => N-carbamoyl-L-aspartate(2-) + hydron + phosphate  (cytosol)
   Genes: (LKEBDBAN_03713 and LKEBDBAN_03714) or LKEBDBAN_03714
Subsystem: Pyrimidine metabolism

1. threonine synthase
   H2O + O-phosphonato-L-homoserine(2-) => phosphate + L-threonine zwitterion  (cytosol)
   Genes: LKEBDBAN_03853
2. histidinol-phosphatase
   H2O + L-histidinol phosphate(1-) => L-histidinol(1+) + phosphate  (cytosol)
   Genes: LKEBDBAN_01372
Subsystem: Amino Acid Metabolism

1. betaine-aldehyde dehydrogenase, EC 1.2.1.8
   betaine aldehyde + H2O + NAD(1-) => glycine betaine + 2 hydron + NADH(2-)  (cytosol)
   Genes: LKEBDBAN_04153
Subsystem: Glycine, serine and threonine metabolism

1. betaine-aldehyde dehydrogenase, EC 1.2.1.8
   betaine aldehyde + H2O + NADP(3-) => glycine betaine + 2 hydron + NADPH(4-)  (cytosol)
   Genes: LKEBDBAN_04153
Subsystem: Alternate Carbon and Nitrogen source, Amines and Polyamines Metabolism

1. a-galactosidase (melibiose), EC 3.2.1.20, 3.2.1.22
   H2O + melibiose => alpha-D-galactose + D-glucopyranose  (cytosol)
   Genes: LKEBDBAN_03583
Subsystem: Galactose metabolism

1. phosphoribosyl-AMP cyclohydrolase, EC 3.5.4.19
   H2O + 1-(5-phosphonato-beta-D-ribosyl)-5'-AMP(4-) => 1-(5-phospho-beta-D-ribosyl)-5-[(5-phospho-beta-D-ribosylamino)methylideneamino]imidazole-4-carboxamide(4-)  (cytosol)
   Genes: LKEBDBAN_01376
Subsystem: Amino acids and related molecules

1. catalase, EC 1.11.1.21, 1.11.1.6
   2 hydrogen peroxide => 2 H2O + dioxygen  (cytosol)
   Genes: LKEBDBAN_01066 or LKEBDBAN_03396
Subsystem: ROS Detoxification

1. choline dehydrogenase, EC 1.1.1, 1.1.1.1
   choline + NAD(1-) => betaine aldehyde + hydron + NADH(2-)  (cytosol)
   Genes: LKEBDBAN_04152
Subsystem: Other Amino Acid Metabolism

1. gluconokinase, EC 2.7.1.12
   ATP(4-) + D-gluconate => 6-phosphonatooxy-D-gluconate + ADP(3-) + hydron  (cytosol)
   Genes: LKEBDBAN_02840
2. tartronate semialdehyde reductase, EC 1.1.1, 1.1.1.60
   2-hydroxy-3-oxopropanoate + hydron + NADH(2-) <=> D-glycerate + NAD(1-)  (cytosol)
   Genes: LKEBDBAN_04342 or LKEBDBAN_02542
Subsystem: Carbohydrates and related molecules

1. Trans-aconitate methyltransferase, EC 2.1.1.144
   trans-aconitate(3-) + (S)-S-adenosyl-L-methionine => (2E)-3-(methoxycarbonyl)pent-2-enedioate(2-) + S-adenosyl-L-homocysteine zwitterion  (cytosol)
   Genes: LKEBDBAN_00876
2. aconitate isomerase (spontaneous), EC 5.3.3.7
   trans-aconitate(3-) <=> cis-aconitate(3-)  (cytosol)
   Genes: none (spontaneous)
Subsystem: Alternate Carbon

1. ATP maintenance requirement, EC 3.6.1.15, 3.6.1.3, 3.6.1.5
   ATP(4-) + H2O => ADP(3-) + hydron + phosphate  (cytosol)
Subsystem: Biomass and maintenance functions

1. 3-oxoadipyl-CoA thiolase, EC 2.3.1.16, 2.3.1.174
   coenzyme A(4-) + 3-oxoadipyl-CoA(5-) => acetyl-CoA(4-) + succinyl-CoA(5-)  (cytosol)
   Genes: LKEBDBAN_00747
Subsystem: Benzoate degradation

1. glutathione peridoxase, EC 1.11.1.9
   2 glutathionate(1-) + hydrogen peroxide => glutathione disulfide(2-) + 2 H2O  (cytosol)
   Genes: LKEBDBAN_01043
Subsystem: Glutathione metabolism

1. Pyridoxine:NADP+4-oxidoreductase, EC 1.1.1.65
   NADP(3-) + pyridoxine => hydron + NADPH(4-) + pyridoxal  (cytosol)
   Genes: LKEBDBAN_00751
Subsystem: Vitamin B6 metabolism